One subsystem of Opitutus_sp_GAS368 (AuReMe/HoloInteract), a genome-scale metabolic model of Opitutus sp. GAS368: 4 reactions and 2 genes.

1. tetrahydrofolylpolyglutamate synthase
   a tetrahydrofolate + L-glutamate + ATP → a tetrahydrofolate + ADP + phosphate  (cytosol)
   Genes: BLU29_RS14320

2. serine hydroxymethyltransferase
   L-serine + a tetrahydrofolate ⇌ glycine + a 5,10-methylenetetrahydrofolate + H2O  (cytosol)
   Genes: BLU29_RS11210

3. tetrahydrofolylpolyglutamate synthase
   a 5,10-methylenetetrahydrofolate + L-glutamate + ATP → a 5,10-methylenetetrahydrofolate + ADP + phosphate  (cytosol)
   Genes: BLU29_RS14320

4. tetrahydrofolylpolyglutamate synthase
   an N10-formyltetrahydrofolate + L-glutamate + ATP → an N10-formyltetrahydrofolate + ADP + phosphate  (cytosol)
   Genes: BLU29_RS14320

Subsystem: folate polyglutamylation